One subsystem of iBsu1147 (felipeg210303/GEMcompare), a genome-scale metabolic model of Bacillus subtilis subsp. subtilis str. 168: 6 reactions and 13 genes.
The model file names no subsystems; reactions are grouped by the subsystem or pathway that their identifiers have in BiGG, VMH, KEGG or MetaCyc, so a group may be only a fragment of its pathway.

reaction | equation | compartment | EC | gene rule | PMID
Acyl-CoA dehydrogenase, short-chain specific (EC 1.3.99.2) | Crotonoyl-CoA + H+ + NADH → Butanoyl-CoA + NAD+ | cytosol | 1.3.99.2 | acdA or fadE or ydbM | -
Enoyl-CoA hydratase (EC 4.2.1.17);enoyl-CoA hydratase(BSU17160);enoyl-CoA hydratase(BSU09880) | (S)-3-Hydroxyhexadecanoyl-CoA ⇌ H2O + trans-Hexadec-2-enoyl-CoA | cytosol | 4.2.1.17 | fadB or pksH or yhaR or pksI | -
Long-chain-fatty-acid--CoA ligase (EC 6.2.1.3);Acetoacetyl-CoA synthetase [leucine] (EC 6.2.1.16)|Long-chain-fatty-acid--CoA ligase (EC 6.2.1.3)(BSU18250) | ATP + CoA + H+ + Tetradecanoic acid → AMP + Pyrophosphate + Tetradecanoyl-CoA | cytosol | 6.2.1.3, 6.2.1.16 | lcfB or yhfT or lcfA or ldeI or pksJ or ydaB | -
Acyl-CoA dehydrogenase, short-chain specific (EC 1.3.99.2) | H+ + trans-Hex-2-enoyl-CoA + NADH → Hexanoyl-CoA + NAD+ | cytosol | 1.3.99.2 | acdA or fadE or ydbM | -
Acyl-CoA dehydrogenase, short-chain specific (EC 1.3.99.2) | H+ + NADH + trans-Oct-2-enoyl-CoA → NAD+ + Octanoyl-CoA | cytosol | 1.3.99.2 | acdA or fadE or ydbM | -
Acyl-CoA dehydrogenase, short-chain specific (EC 1.3.99.2) | H+ + NADH + trans-Tetradec-2-enoyl-CoA → NAD+ + Tetradecanoyl-CoA | cytosol | 1.3.99.2 | acdA or fadE or ydbM | -

Genes: acdA, fadE, ydbM, fadB, pksH, yhaR, pksI, lcfB, yhfT, lcfA, ldeI, pksJ, ydaB

Subsystem: Fatty Acid Degradation